One carbon pool by folate - Limnohabitans sp. YIMB22184
KEGG pathway liy00670
Organism: Limnohabitans sp. YIMB22184 (Prokaryotes > Bacteria > Betaproteobacteria > Limnohabitans)
Projected from a reference pathway through KEGG orthologs, so not all of it need apply to this organism.
Only part of this genome's gene assignments is listed here.
Class: Metabolism > Metabolism of cofactors and vitamins

## Methionine degradation (module M00035, partly present)
(1) L-Methionine => S-Adenosyl-L-methionine. Orthophosphate + Diphosphate + S-Adenosyl-L-methionine <=> ATP + L-Methionine + H2O (R00177, EC 2.5.1.6). Catalysed by S-adenosylmethionine synthetase: metK (ACHEXL_03420).
(2) S-Adenosyl-L-methionine => S-Adenosyl-L-homocysteine. Reaction R04858.
(3) S-Adenosyl-L-homocysteine => L-Homocysteine. S-Adenosyl-L-homocysteine + H2O <=> Adenosine + L-Homocysteine (R00192, EC 3.13.2.1). Catalysed by adenosylhomocysteinase: ahcY (ACHEXL_11520).
(4) L-Serine + L-Homocysteine => L-Cystathionine. Reaction R01290.

## Further reactions
* 5,10-Methylenetetrahydrofolate <=> 5,10-Methenyltetrahydrofolate. 5,10-Methylenetetrahydrofolate + NADP+ <=> 5,10-Methenyltetrahydrofolate + NADPH (R01220, EC 1.5.1.5). Catalysed by methylenetetrahydrofolate dehydrogenase (NADP+) / methenyltetrahydrofolate cyclohydrolase: folD (ACHEXL_06220).
* 5,10-Methenyltetrahydrofolate <=> 10-Formyltetrahydrofolate. 5,10-Methenyltetrahydrofolate + H2O <=> 10-Formyltetrahydrofolate + H+ (R01655, EC 3.5.4.9). Catalysed by methylenetetrahydrofolate dehydrogenase (NADP+) / methenyltetrahydrofolate cyclohydrolase: folD.
* Tetrahydrofolate <=> 5,10-Methylenetetrahydrofolate. [Protein]-S8-aminomethyldihydrolipoyllysine + Tetrahydrofolate <=> Dihydrolipoylprotein + 5,10-Methylenetetrahydrofolate + Ammonia (R04125, EC 2.1.2.10). Catalysed by glycine cleavage system T protein (aminomethyltransferase): gcvT (ACHEXL_07560).
* 5,10-Methenyltetrahydrofolate => Folinic acid. Folinic acid <=> 5,10-Methenyltetrahydrofolate + H2O (R02300, EC 2.1.2.10). Catalysed by glycine cleavage system T protein (aminomethyltransferase): gcvT.
* 10-Formyltetrahydrofolate => Tetrahydrofolate. 10-Formyltetrahydrofolate + H2O <=> Formate + Tetrahydrofolate (R00944, EC 3.5.1.10). Catalysed by formyltetrahydrofolate deformylase: purU (ACHEXL_12200).
* 10-Formyltetrahydrofolate <=> Tetrahydrofolate. 10-Formyltetrahydrofolate + 1-(5'-Phosphoribosyl)-5-amino-4-imidazolecarboxamide <=> Tetrahydrofolate + 1-(5'-Phosphoribosyl)-5-formamido-4-imidazolecarboxamide (R04560, EC 2.1.2.3). Catalysed by phosphoribosylaminoimidazolecarboxamide formyltransferase / IMP cyclohydrolase: purH (ACHEXL_10755).

## Other genes on the map
* lpdA (ACHEXL_06245): dihydrolipoyl dehydrogenase [K00382; EC 1.8.1.4]
* lpdA (ACHEXL_06745): dihydrolipoyl dehydrogenase [K00382; EC 1.8.1.4]
